Pathway: Fatty acid metabolism - Mucilaginibacter rubeus
KEGG pathway mrub01212
Organism: Mucilaginibacter rubeus (Prokaryotes > Bacteria > Bacteroidota > Mucilaginibacter)
The steps and any description are KEGG's general ones. This genome's genes are matched to them by orthology.
Class: Pathway map

## Fatty acid biosynthesis, elongation (module M00083, complete in this genome)
1) Acetyl-[acyl-carrier protein] + Malonyl-[acyl-carrier protein] => Acetoacetyl-[acp]. Acetyl-[acyl-carrier protein] + Malonyl-[acyl-carrier protein] <=> Acetoacetyl-[acp] + CO2 + Acyl-carrier protein (R04355, EC 2.3.1.179, 2.3.1.41). Catalysed by 3-oxoacyl-[acyl-carrier-protein] synthase I: DEO27_024685, DEO27_024715, DEO27_024735; 3-oxoacyl-[acyl-carrier-protein] synthase II: fabF (DEO27_014865), fabF (DEO27_026570).
2) Acetoacetyl-[acp] => (3R)-3-Hydroxybutanoyl-[acyl-carrier protein]. (3R)-3-Hydroxybutanoyl-[acyl-carrier protein] + NADP+ <=> Acetoacetyl-[acp] + NADPH + H+ (R04533, EC 1.1.1.100). Catalysed by 3-oxoacyl-[acyl-carrier protein] reductase: DEO27_011965, DEO27_016920, DEO27_017090, DEO27_021550, DEO27_022860, DEO27_022865, fabG (DEO27_024680), DEO27_024905, fabG (DEO27_030235).
3) (3R)-3-Hydroxybutanoyl-[acyl-carrier protein] => But-2-enoyl-[acyl-carrier protein]. (3R)-3-Hydroxybutanoyl-[acyl-carrier protein] <=> But-2-enoyl-[acyl-carrier protein] + H2O (R04428, EC 4.2.1.59). Catalysed by 3-hydroxyacyl-[acyl-carrier-protein] dehydratase: DEO27_024760; UDP-3-O-[3-hydroxymyristoyl] N-acetylglucosamine deacetylase / 3-hydroxyacyl-[acyl-carrier-protein] dehydratase: DEO27_025815.
4) But-2-enoyl-[acyl-carrier protein] => Butyryl-[acp]. Butyryl-[acp] + NAD+ <=> But-2-enoyl-[acyl-carrier protein] + NADH + H+ (R04429, EC 1.3.1.9). Catalysed by enoyl-[acyl-carrier protein] reductase I: DEO27_000150. Alternatively: Butyryl-[acp] + NADP+ <=> But-2-enoyl-[acyl-carrier protein] + NADPH + H+ (R04430, EC 1.3.1.10). Catalysed by enoyl-[acyl-carrier protein] reductase I: DEO27_000150.
5) Butyryl-[acp] + Malonyl-[acyl-carrier protein] => 3-Oxohexanoyl-[acp]. Butyryl-[acp] + Malonyl-[acyl-carrier protein] <=> 3-Oxohexanoyl-[acp] + CO2 + Acyl-carrier protein (R04952, EC 2.3.1.179, 2.3.1.41). Catalysed by 3-oxoacyl-[acyl-carrier-protein] synthase I: DEO27_024685, DEO27_024715, DEO27_024735; 3-oxoacyl-[acyl-carrier-protein] synthase II: fabF.
6) 3-Oxohexanoyl-[acp] => (3R)-3-Hydroxyhexanoyl-[acyl-carrier protein]. (3R)-3-Hydroxyhexanoyl-[acyl-carrier protein] + NADP+ <=> 3-Oxohexanoyl-[acp] + NADPH + H+ (R04953, EC 1.1.1.100). Catalysed by 3-oxoacyl-[acyl-carrier protein] reductase: DEO27_011965, DEO27_016920, DEO27_017090, DEO27_021550, DEO27_022860, DEO27_022865, fabG, DEO27_024905.
7) (3R)-3-Hydroxyhexanoyl-[acyl-carrier protein] => trans-Hex-2-enoyl-[acp]. (3R)-3-Hydroxyhexanoyl-[acyl-carrier protein] <=> trans-Hex-2-enoyl-[acp] + H2O (R04954, EC 4.2.1.59). Catalysed by 3-hydroxyacyl-[acyl-carrier-protein] dehydratase: DEO27_024760; UDP-3-O-[3-hydroxymyristoyl] N-acetylglucosamine deacetylase / 3-hydroxyacyl-[acyl-carrier-protein] dehydratase: DEO27_025815.
8) trans-Hex-2-enoyl-[acp] => Hexanoyl-[acp]. Hexanoyl-[acp] + NAD+ <=> trans-Hex-2-enoyl-[acp] + NADH + H+ (R04955, EC 1.3.1.9). Catalysed by enoyl-[acyl-carrier protein] reductase I: DEO27_000150. Alternatively: Hexanoyl-[acp] + NADP+ <=> trans-Hex-2-enoyl-[acp] + NADPH + H+ (R04956, EC 1.3.1.10). Catalysed by enoyl-[acyl-carrier protein] reductase I: DEO27_000150.
9) Hexanoyl-[acp] + Malonyl-[acyl-carrier protein] => 3-Oxooctanoyl-[acp]. Hexanoyl-[acp] + Malonyl-[acyl-carrier protein] <=> 3-Oxooctanoyl-[acp] + CO2 + Acyl-carrier protein (R04957, EC 2.3.1.179, 2.3.1.41). Catalysed by 3-oxoacyl-[acyl-carrier-protein] synthase I: DEO27_024685, DEO27_024715, DEO27_024735; 3-oxoacyl-[acyl-carrier-protein] synthase II: fabF.
10) 3-Oxooctanoyl-[acp] => (3R)-3-Hydroxyoctanoyl-[acyl-carrier protein]. (3R)-3-Hydroxyoctanoyl-[acyl-carrier protein] + NADP+ <=> 3-Oxooctanoyl-[acp] + NADPH + H+ (R04536, EC 1.1.1.100). Catalysed by 3-oxoacyl-[acyl-carrier protein] reductase: DEO27_011965, DEO27_016920, DEO27_017090, DEO27_021550, DEO27_022860, DEO27_022865, fabG, DEO27_024905.
11) (3R)-3-Hydroxyoctanoyl-[acyl-carrier protein] => trans-Oct-2-enoyl-[acp]. (3R)-3-Hydroxyoctanoyl-[acyl-carrier protein] <=> trans-Oct-2-enoyl-[acp] + H2O (R04537, EC 4.2.1.59). Catalysed by 3-hydroxyacyl-[acyl-carrier-protein] dehydratase: DEO27_024760; UDP-3-O-[3-hydroxymyristoyl] N-acetylglucosamine deacetylase / 3-hydroxyacyl-[acyl-carrier-protein] dehydratase: DEO27_025815.
12) trans-Oct-2-enoyl-[acp] => Octanoyl-[acp]. Octanoyl-[acp] + NAD+ <=> trans-Oct-2-enoyl-[acp] + NADH + H+ (R04958, EC 1.3.1.9). Catalysed by enoyl-[acyl-carrier protein] reductase I: DEO27_000150. Alternatively: Octanoyl-[acp] + NADP+ <=> trans-Oct-2-enoyl-[acp] + NADPH + H+ (R04959, EC 1.3.1.10). Catalysed by enoyl-[acyl-carrier protein] reductase I: DEO27_000150.
13) Octanoyl-[acp] + Malonyl-[acyl-carrier protein] => 3-Oxodecanoyl-[acp]. Octanoyl-[acp] + Malonyl-[acyl-carrier protein] <=> 3-Oxodecanoyl-[acp] + CO2 + Acyl-carrier protein (R04960, EC 2.3.1.179, 2.3.1.41). Catalysed by 3-oxoacyl-[acyl-carrier-protein] synthase I: DEO27_024685, DEO27_024715, DEO27_024735; 3-oxoacyl-[acyl-carrier-protein] synthase II: fabF.
14) 3-Oxodecanoyl-[acp] => (3R)-3-Hydroxydecanoyl-[acyl-carrier protein]. (3R)-3-Hydroxydecanoyl-[acyl-carrier protein] + NADP+ <=> 3-Oxodecanoyl-[acp] + NADPH (R04534, EC 1.1.1.100). Catalysed by 3-oxoacyl-[acyl-carrier protein] reductase: DEO27_011965, DEO27_016920, DEO27_017090, DEO27_021550, DEO27_022860, DEO27_022865, fabG, DEO27_024905.
15) (3R)-3-Hydroxydecanoyl-[acyl-carrier protein] => trans-Dec-2-enoyl-[acp]. (3R)-3-Hydroxydecanoyl-[acyl-carrier protein] <=> trans-Dec-2-enoyl-[acp] + H2O (R04535, EC 4.2.1.59). Catalysed by 3-hydroxyacyl-[acyl-carrier-protein] dehydratase: DEO27_024760; UDP-3-O-[3-hydroxymyristoyl] N-acetylglucosamine deacetylase / 3-hydroxyacyl-[acyl-carrier-protein] dehydratase: DEO27_025815.
16) trans-Dec-2-enoyl-[acp] => Decanoyl-[acp]. Decanoyl-[acp] + NAD+ <=> trans-Dec-2-enoyl-[acp] + NADH + H+ (R04961, EC 1.3.1.9). Catalysed by enoyl-[acyl-carrier protein] reductase I: DEO27_000150. Alternatively: Decanoyl-[acp] + NADP+ <=> trans-Dec-2-enoyl-[acp] + NADPH + H+ (R04962, EC 1.3.1.10). Catalysed by enoyl-[acyl-carrier protein] reductase I: DEO27_000150.
17) Decanoyl-[acp] + Malonyl-[acyl-carrier protein] => 3-Oxododecanoyl-[acp]. Decanoyl-[acp] + Malonyl-[acyl-carrier protein] <=> 3-Oxododecanoyl-[acp] + CO2 + Acyl-carrier protein (R04963, EC 2.3.1.179, 2.3.1.41). Catalysed by 3-oxoacyl-[acyl-carrier-protein] synthase I: DEO27_024685, DEO27_024715, DEO27_024735; 3-oxoacyl-[acyl-carrier-protein] synthase II: fabF.
18) 3-Oxododecanoyl-[acp] => (3R)-3-Hydroxydodecanoyl-[acyl-carrier protein]. (3R)-3-Hydroxydodecanoyl-[acyl-carrier protein] + NADP+ <=> 3-Oxododecanoyl-[acp] + NADPH + H+ (R04964, EC 1.1.1.100). Catalysed by 3-oxoacyl-[acyl-carrier protein] reductase: DEO27_011965, DEO27_016920, DEO27_017090, DEO27_021550, DEO27_022860, DEO27_022865, fabG, DEO27_024905.
19) (3R)-3-Hydroxydodecanoyl-[acyl-carrier protein] => trans-Dodec-2-enoyl-[acp]. (3R)-3-Hydroxydodecanoyl-[acyl-carrier protein] <=> trans-Dodec-2-enoyl-[acp] + H2O (R04965, EC 4.2.1.59). Catalysed by 3-hydroxyacyl-[acyl-carrier-protein] dehydratase: DEO27_024760; UDP-3-O-[3-hydroxymyristoyl] N-acetylglucosamine deacetylase / 3-hydroxyacyl-[acyl-carrier-protein] dehydratase: DEO27_025815.
20) trans-Dodec-2-enoyl-[acp] => Dodecanoyl-[acyl-carrier protein]. Dodecanoyl-[acyl-carrier protein] + NAD+ <=> trans-Dodec-2-enoyl-[acp] + NADH + H+ (R04724, EC 1.3.1.9). Catalysed by enoyl-[acyl-carrier protein] reductase I: DEO27_000150. Alternatively: Dodecanoyl-[acyl-carrier protein] + NADP+ <=> trans-Dodec-2-enoyl-[acp] + NADPH + H+ (R04725, EC 1.3.1.10). Catalysed by enoyl-[acyl-carrier protein] reductase I: DEO27_000150.
21) Dodecanoyl-[acyl-carrier protein] + Malonyl-[acyl-carrier protein] => 3-Oxotetradecanoyl-[acp]. Dodecanoyl-[acyl-carrier protein] + Malonyl-[acyl-carrier protein] <=> 3-Oxotetradecanoyl-[acp] + CO2 + Acyl-carrier protein (R04726, EC 2.3.1.179, 2.3.1.41). Catalysed by 3-oxoacyl-[acyl-carrier-protein] synthase I: DEO27_024685, DEO27_024715, DEO27_024735; 3-oxoacyl-[acyl-carrier-protein] synthase II: fabF.
22) 3-Oxotetradecanoyl-[acp] => (3R)-3-Hydroxytetradecanoyl-[acyl-carrier protein]. (3R)-3-Hydroxytetradecanoyl-[acyl-carrier protein] + NADP+ <=> 3-Oxotetradecanoyl-[acp] + NADPH + H+ (R04566, EC 1.1.1.100). Catalysed by 3-oxoacyl-[acyl-carrier protein] reductase: DEO27_011965, DEO27_016920, DEO27_017090, DEO27_021550, DEO27_022860, DEO27_022865, fabG, DEO27_024905.
23) (3R)-3-Hydroxytetradecanoyl-[acyl-carrier protein] => trans-Tetradec-2-enoyl-[acp]. (3R)-3-Hydroxytetradecanoyl-[acyl-carrier protein] <=> trans-Tetradec-2-enoyl-[acp] + H2O (R04568, EC 4.2.1.59). Catalysed by 3-hydroxyacyl-[acyl-carrier-protein] dehydratase: DEO27_024760; UDP-3-O-[3-hydroxymyristoyl] N-acetylglucosamine deacetylase / 3-hydroxyacyl-[acyl-carrier-protein] dehydratase: DEO27_025815.
24) trans-Tetradec-2-enoyl-[acp] => Tetradecanoyl-[acp]. Tetradecanoyl-[acp] + NAD+ <=> trans-Tetradec-2-enoyl-[acp] + NADH + H+ (R04966, EC 1.3.1.9). Catalysed by enoyl-[acyl-carrier protein] reductase I: DEO27_000150. Alternatively: Tetradecanoyl-[acp] + NADP+ <=> trans-Tetradec-2-enoyl-[acp] + NADPH + H+ (R04967, EC 1.3.1.10). Catalysed by enoyl-[acyl-carrier protein] reductase I: DEO27_000150.
25) Tetradecanoyl-[acp] + Malonyl-[acyl-carrier protein] => 3-Oxohexadecanoyl-[acp]. Tetradecanoyl-[acp] + Malonyl-[acyl-carrier protein] <=> 3-Oxohexadecanoyl-[acp] + CO2 + Acyl-carrier protein (R04968, EC 2.3.1.179, 2.3.1.41). Catalysed by 3-oxoacyl-[acyl-carrier-protein] synthase I: DEO27_024685, DEO27_024715, DEO27_024735; 3-oxoacyl-[acyl-carrier-protein] synthase II: fabF.
26) 3-Oxohexadecanoyl-[acp] => (3R)-3-Hydroxypalmitoyl-[acyl-carrier protein]. (3R)-3-Hydroxypalmitoyl-[acyl-carrier protein] + NADP+ <=> 3-Oxohexadecanoyl-[acp] + NADPH + H+ (R04543, EC 1.1.1.100). Catalysed by 3-oxoacyl-[acyl-carrier protein] reductase: DEO27_011965, DEO27_016920, DEO27_017090, DEO27_021550, DEO27_022860, DEO27_022865, fabG, DEO27_024905.
27) (3R)-3-Hydroxypalmitoyl-[acyl-carrier protein] => trans-Hexadec-2-enoyl-[acp]. (3R)-3-Hydroxypalmitoyl-[acyl-carrier protein] <=> trans-Hexadec-2-enoyl-[acp] + H2O (R04544, EC 4.2.1.59). Catalysed by 3-hydroxyacyl-[acyl-carrier-protein] dehydratase: DEO27_024760; UDP-3-O-[3-hydroxymyristoyl] N-acetylglucosamine deacetylase / 3-hydroxyacyl-[acyl-carrier-protein] dehydratase: DEO27_025815.
28) trans-Hexadec-2-enoyl-[acp] => Hexadecanoyl-[acp]. Hexadecanoyl-[acp] + NAD+ <=> trans-Hexadec-2-enoyl-[acp] + NADH + H+ (R04969, EC 1.3.1.9). Catalysed by enoyl-[acyl-carrier protein] reductase I: DEO27_000150. Alternatively: Hexadecanoyl-[acp] + NADP+ <=> trans-Hexadec-2-enoyl-[acp] + NADPH + H+ (R04970, EC 1.3.1.10). Catalysed by enoyl-[acyl-carrier protein] reductase I: DEO27_000150.

## Fatty acid biosynthesis, initiation (module M00082, complete in this genome)
1) Acetyl-CoA => Malonyl-CoA. ATP + Acetyl-CoA + HCO3- <=> ADP + Orthophosphate + Malonyl-CoA (R00742, EC 6.4.1.2). Catalysed by acetyl-CoA carboxylase, biotin carboxylase subunit: accC (DEO27_026635); acetyl-CoA carboxylase carboxyl transferase subunit alpha: DEO27_019870; acetyl-CoA carboxylase carboxyl transferase subunit beta: DEO27_007125; acetyl-CoA carboxylase biotin carboxyl carrier protein: accB (DEO27_026640).
2) Malonyl-CoA => Malonyl-[acyl-carrier protein]. Malonyl-CoA + Acyl-carrier protein <=> CoA + Malonyl-[acyl-carrier protein] (R01626, EC 2.3.1.39). Catalysed by [acyl-carrier-protein] S-malonyltransferase: fabD (DEO27_028775).
3) From the substrate of step 1: Acetyl-CoA => Acetyl-[acyl-carrier protein]. Reaction R01624. No gene is listed for this step.
4) Acetyl-[acyl-carrier protein] + Malonyl-[acyl-carrier protein] => Acetoacetyl-[acp]. Reaction R04355 (DEO27_024685, DEO27_024715, DEO27_024735, fabF), as in step 1 of module M00083.
  Alternative to steps 3-4: Acetyl-CoA + Malonyl-[acyl-carrier protein] => Acetoacetyl-[acp]. Acetyl-CoA + Malonyl-[acyl-carrier protein] <=> Acetoacetyl-[acp] + CoA + CO2 (R10707, EC 2.3.1.180). Catalysed by 3-oxoacyl-[acyl-carrier-protein] synthase III: DEO27_015010, DEO27_026645.

## Further reactions
  (S)-3-Hydroxyhexadecanoyl-CoA <=> 3-Oxopalmitoyl-CoA. (S)-3-Hydroxyhexadecanoyl-CoA + NAD+ <=> 3-Oxopalmitoyl-CoA + NADH + H+ (R04737, EC 1.1.1.35). Catalysed by 3-hydroxyacyl-CoA dehydrogenase: DEO27_003210.
  3-Oxopalmitoyl-CoA <=> Tetradecanoyl-CoA + Acetyl-CoA. Tetradecanoyl-CoA + Acetyl-CoA <=> CoA + 3-Oxopalmitoyl-CoA (R03991, EC 2.3.1.16). Catalysed by acetyl-CoA acyltransferase: DEO27_003215.
  (S)-3-Hydroxytetradecanoyl-CoA <=> 3-Oxotetradecanoyl-CoA. (S)-3-Hydroxytetradecanoyl-CoA + NAD+ <=> 3-Oxotetradecanoyl-CoA + NADH (R04739, EC 1.1.1.35). Catalysed by 3-hydroxyacyl-CoA dehydrogenase: DEO27_003210.
  3-Oxotetradecanoyl-CoA <=> Lauroyl-CoA + Acetyl-CoA. Lauroyl-CoA + Acetyl-CoA <=> CoA + 3-Oxotetradecanoyl-CoA (R03858, EC 2.3.1.16). Catalysed by acetyl-CoA acyltransferase: DEO27_003215.
  (S)-3-Hydroxydodecanoyl-CoA <=> 3-Oxododecanoyl-CoA. (S)-3-Hydroxydodecanoyl-CoA + NAD+ <=> 3-Oxododecanoyl-CoA + NADH + H+ (R04741, EC 1.1.1.35). Catalysed by 3-hydroxyacyl-CoA dehydrogenase: DEO27_003210.
  3-Oxododecanoyl-CoA <=> Decanoyl-CoA + Acetyl-CoA. Decanoyl-CoA + Acetyl-CoA <=> CoA + 3-Oxododecanoyl-CoA (R04742, EC 2.3.1.16). Catalysed by acetyl-CoA acyltransferase: DEO27_003215.
  (S)-Hydroxydecanoyl-CoA <=> 3-Oxodecanoyl-CoA. (S)-Hydroxydecanoyl-CoA + NAD+ <=> 3-Oxodecanoyl-CoA + NADH + H+ (R04743, EC 1.1.1.35). Catalysed by 3-hydroxyacyl-CoA dehydrogenase: DEO27_003210.
  3-Oxodecanoyl-CoA <=> Octanoyl-CoA + Acetyl-CoA. Octanoyl-CoA + Acetyl-CoA <=> CoA + 3-Oxodecanoyl-CoA (R03778, EC 2.3.1.16). Catalysed by acetyl-CoA acyltransferase: DEO27_003215.
  (S)-3-Hydroxyoctanoyl-CoA <=> 3-Oxooctanoyl-CoA. (S)-3-Hydroxyoctanoyl-CoA + NAD+ <=> 3-Oxooctanoyl-CoA + NADH + H+ (R04745, EC 1.1.1.35). Catalysed by 3-hydroxyacyl-CoA dehydrogenase: DEO27_003210.
  3-Oxooctanoyl-CoA <=> Hexanoyl-CoA + Acetyl-CoA. Hexanoyl-CoA + Acetyl-CoA <=> CoA + 3-Oxooctanoyl-CoA (R04747, EC 2.3.1.16). Catalysed by acetyl-CoA acyltransferase: DEO27_003215.
  (S)-Hydroxyhexanoyl-CoA <=> 3-Oxohexanoyl-CoA. (S)-Hydroxyhexanoyl-CoA + NAD+ <=> 3-Oxohexanoyl-CoA + NADH + H+ (R04748, EC 1.1.1.35). Catalysed by 3-hydroxyacyl-CoA dehydrogenase: DEO27_003210.
  3-Oxohexanoyl-CoA <=> Butanoyl-CoA + Acetyl-CoA. Acetyl-CoA + Butanoyl-CoA <=> CoA + 3-Oxohexanoyl-CoA (R01177, EC 2.3.1.16, 2.3.1.9). Catalysed by acetyl-CoA C-acetyltransferase: DEO27_013690; acetyl-CoA acyltransferase: DEO27_003215.
  (S)-3-Hydroxybutanoyl-CoA <=> Acetoacetyl-CoA. (S)-3-Hydroxybutanoyl-CoA + NAD+ <=> Acetoacetyl-CoA + NADH + H+ (R01975, EC 1.1.1.35). Catalysed by 3-hydroxyacyl-CoA dehydrogenase: DEO27_003210.
  Acetoacetyl-CoA <=> Acetyl-CoA. 2 Acetyl-CoA <=> CoA + Acetoacetyl-CoA (R00238, EC 2.3.1.16, 2.3.1.9). Catalysed by acetyl-CoA C-acetyltransferase: DEO27_013690; acetyl-CoA acyltransferase: DEO27_003215.
  Hexadecanoic acid => Palmitoyl-CoA. ATP + Hexadecanoic acid + CoA <=> AMP + Palmitoyl-CoA + Diphosphate (R01280, EC 6.2.1.3). Catalysed by long-chain-fatty-acid---CoA ligase: DEO27_003220, DEO27_006735.
  Hexadecanoyl-[acp] => 3-Oxostearoyl-[acp]. Hexadecanoyl-[acp] + Malonyl-[acyl-carrier protein] <=> 3-Oxostearoyl-[acp] + Acyl-carrier protein + CO2 (R07762, EC 2.3.1.179, 2.3.1.41). Catalysed by 3-oxoacyl-[acyl-carrier-protein] synthase I: DEO27_024685, DEO27_024715, DEO27_024735; 3-oxoacyl-[acyl-carrier-protein] synthase II: fabF.
  3-Oxostearoyl-[acp] => (3R)-3-Hydroxyoctadecanoyl-[acyl-carrier protein]. 3-Oxostearoyl-[acp] + NADPH + H+ <=> (3R)-3-Hydroxyoctadecanoyl-[acyl-carrier protein] + NADP+ (R07763, EC 1.1.1.100). Catalysed by 3-oxoacyl-[acyl-carrier protein] reductase: DEO27_011965, DEO27_016920, DEO27_017090, DEO27_021550, DEO27_022860, DEO27_022865, fabG, DEO27_024905.
  (3R)-3-Hydroxyoctadecanoyl-[acyl-carrier protein] => (2E)-Octadecenoyl-[acp]. (3R)-3-Hydroxyoctadecanoyl-[acyl-carrier protein] <=> (2E)-Octadecenoyl-[acp] + H2O (R07764, EC 2.3.1.-, 4.2.1.-). Catalysed by 3-hydroxyacyl-[acyl-carrier-protein] dehydratase: DEO27_024760.
  (2E)-Octadecenoyl-[acp] => Octadecanoyl-[acyl-carrier protein]. (2E)-Octadecenoyl-[acp] + NADH + H+ <=> Octadecanoyl-[acyl-carrier protein] + NAD+ (R07765, EC 1.3.1.9). Catalysed by enoyl-[acyl-carrier protein] reductase I: DEO27_000150.
  Links Octadecanoyl-[acyl-carrier protein] and Oleoyl-[acyl-carrier protein]. Octadecanoyl-[acyl-carrier protein] + 2 Reduced ferredoxin + Oxygen + 2 H+ <=> Oleoyl-[acyl-carrier protein] + 2 Oxidized ferredoxin + 2 H2O (R03370, EC 1.14.19.2). Catalysed by acyl-[acyl-carrier protein] desaturase: DEO27_019810.
  Links Stearoyl-CoA and Oleoyl-CoA. Stearoyl-CoA + 2 Ferrocytochrome b5 + Oxygen + 2 H+ <=> Oleoyl-CoA + 2 Ferricytochrome b5 + 2 H2O (R02222, EC 1.14.19.1). Catalysed by stearoyl-CoA desaturase (Delta-9 desaturase): DEO27_027500.

## Modules complete in this genome
  beta-Oxidation, acyl-CoA synthesis (M00086)
  Fatty acid biosynthesis, initiation (M00082)
  Fatty acid biosynthesis, elongation (M00083)

## Related pathways
  Citrate cycle (TCA cycle)
